One subsystem of Path2Models BMID000000141442, a genome-scale metabolic model of Mycobacterium vanbaalenii (strain DSM 7251 / PYR-1): 13 reactions and 57 genes.
The model assigns no subsystems; reactions are grouped by the KEGG pathway of their KEGG reaction, so a group may be only a fragment of its pathway. Arrows are two-way because the pipeline did not curate directions.

reaction | equation | compartment | EC | gene rule | PMID
R07896 | FADH2 + OPC4-trans-2-enoyl-CoA <-> OPC4-CoA + FAD | intracellular | 1.3.3.6 | Mvan_3808 | -
R07895 | CoA + OPC6-3-ketoacyl-CoA <-> acetyl-CoA(4-) + OPC4-CoA | intracellular | 2.3.1.16 | Mvan_2617 or Mvan_4206 or Mvan_4589 or MetaCyc_GIWR_921_MONOMER or MetaCyc_GIWR_2635_MONOMER or MetaCyc_GIWR_4241_MONOMER or MetaCyc_GIWR_4629_MONOMER | -
R07899 | CoA + OPC4-3-ketoacyl-CoA <-> acetyl-CoA(4-) + jasmonoyl-CoA | intracellular | 2.3.1.16 | Mvan_2617 or Mvan_4206 or Mvan_4589 or MetaCyc_GIWR_921_MONOMER or MetaCyc_GIWR_2635_MONOMER or MetaCyc_GIWR_4241_MONOMER or MetaCyc_GIWR_4629_MONOMER | -
R07902 | H2O + jasmonoyl-CoA <-> H(+) + CoA + (+)-7-iso-jasmonate | intracellular | 3.1.2.20, 3.2.1.- | MetaCyc_GIWR_1014_MONOMER or MetaCyc_GIWR_2212_MONOMER or MetaCyc_GIWR_2264_MONOMER or MetaCyc_GIWR_2843_MONOMER or MetaCyc_GIWR_5871_MONOMER | -
R07891 | CoA + OPC8-3-ketoacyl-CoA <-> acetyl-CoA(4-) + OPC6-CoA | intracellular | 2.3.1.16 | Mvan_2617 or Mvan_4206 or Mvan_4589 or MetaCyc_GIWR_921_MONOMER or MetaCyc_GIWR_2635_MONOMER or MetaCyc_GIWR_4241_MONOMER or MetaCyc_GIWR_4629_MONOMER | -
R07892 | FADH2 + OPC6-trans-2-enoyl-CoA <-> OPC6-CoA + FAD | intracellular | 1.3.3.6 | Mvan_3808 | -
R07888 | FADH2 + OPC8-trans-2-enoyl-CoA <-> OPC8-CoA + FAD | intracellular | 1.3.3.6 | Mvan_3808 | -
R07897 | H2O + OPC4-trans-2-enoyl-CoA <-> OPC4-3-hydroxyacyl-CoA | intracellular | 4.2.1.17, 4.2.1.74 | MetaCyc_GIWR_222_MONOMER or MetaCyc_GIWR_343_MONOMER or MetaCyc_GIWR_347_MONOMER or MetaCyc_GIWR_1634_MONOMER or MetaCyc_GIWR_1995_MONOMER or MetaCyc_GIWR_1996_MONOMER or MetaCyc_GIWR_1997_MONOMER or MetaCyc_GIWR_1999_MONOMER or MetaCyc_GIWR_2628_MONOMER or MetaCyc_GIWR_2896_MONOMER or MetaCyc_GIWR_3065_MONOMER or MetaCyc_GIWR_3425_MONOMER or MetaCyc_GIWR_3629_MONOMER or MetaCyc_GIWR_3966_MONOMER or MetaCyc_GIWR_4020_MONOMER or MetaCyc_GIWR_4171_MONOMER or MetaCyc_GIWR_4242_MONOMER or MetaCyc_GIWR_4265_MONOMER or MetaCyc_GIWR_4288_MONOMER or MetaCyc_GIWR_4628_MONOMER or MetaCyc_GIWR_785_MONOMER or MetaCyc_GIWR_1232_MONOMER or MetaCyc_GIWR_1279_MONOMER or MetaCyc_GIWR_1281_MONOMER or MetaCyc_GIWR_1881_MONOMER or MetaCyc_GIWR_2002_MONOMER or MetaCyc_GIWR_2005_MONOMER or MetaCyc_GIWR_2101_MONOMER or MetaCyc_GIWR_2334_MONOMER or MetaCyc_GIWR_2759_MONOMER or MetaCyc_GIWR_4035_MONOMER or MetaCyc_GIWR_4116_MONOMER or MetaCyc_GIWR_4254_MONOMER or MetaCyc_GIWR_4619_MONOMER or MetaCyc_GIWR_4720_MONOMER or MetaCyc_GIWR_4721_MONOMER or MetaCyc_GIWR_4894_MONOMER or MetaCyc_GIWR_5036_MONOMER or MetaCyc_GIWR_5239_MONOMER or MetaCyc_GIWR_5265_MONOMER or MetaCyc_GIWR_5315_MONOMER or MetaCyc_GIWR_5669_MONOMER | -
R07898 | H(+) + NADH(2-) + OPC4-3-ketoacyl-CoA <-> OPC4-3-hydroxyacyl-CoA + NAD(+) | intracellular | 1.1.1.211, 1.1.1.35 | MetaCyc_GIWR_920_MONOMER or MetaCyc_GIWR_5110_MONOMER | -
R07890 | H(+) + NADH(2-) + OPC8-3-ketoacyl-CoA <-> OPC8-3-hydroxyacyl-CoA + NAD(+) | intracellular | 1.1.1.211, 1.1.1.35 | MetaCyc_GIWR_920_MONOMER or MetaCyc_GIWR_5110_MONOMER | -
R07889 | H2O + OPC8-trans-2-enoyl-CoA <-> OPC8-3-hydroxyacyl-CoA | intracellular | 4.2.1.17, 4.2.1.74 | MetaCyc_GIWR_222_MONOMER or MetaCyc_GIWR_343_MONOMER or MetaCyc_GIWR_347_MONOMER or MetaCyc_GIWR_1634_MONOMER or MetaCyc_GIWR_1995_MONOMER or MetaCyc_GIWR_1996_MONOMER or MetaCyc_GIWR_1997_MONOMER or MetaCyc_GIWR_1999_MONOMER or MetaCyc_GIWR_2628_MONOMER or MetaCyc_GIWR_2896_MONOMER or MetaCyc_GIWR_3065_MONOMER or MetaCyc_GIWR_3425_MONOMER or MetaCyc_GIWR_3629_MONOMER or MetaCyc_GIWR_3966_MONOMER or MetaCyc_GIWR_4020_MONOMER or MetaCyc_GIWR_4171_MONOMER or MetaCyc_GIWR_4242_MONOMER or MetaCyc_GIWR_4265_MONOMER or MetaCyc_GIWR_4288_MONOMER or MetaCyc_GIWR_4628_MONOMER or MetaCyc_GIWR_785_MONOMER or MetaCyc_GIWR_1232_MONOMER or MetaCyc_GIWR_1279_MONOMER or MetaCyc_GIWR_1281_MONOMER or MetaCyc_GIWR_1881_MONOMER or MetaCyc_GIWR_2002_MONOMER or MetaCyc_GIWR_2005_MONOMER or MetaCyc_GIWR_2101_MONOMER or MetaCyc_GIWR_2334_MONOMER or MetaCyc_GIWR_2759_MONOMER or MetaCyc_GIWR_4035_MONOMER or MetaCyc_GIWR_4116_MONOMER or MetaCyc_GIWR_4254_MONOMER or MetaCyc_GIWR_4619_MONOMER or MetaCyc_GIWR_4720_MONOMER or MetaCyc_GIWR_4721_MONOMER or MetaCyc_GIWR_4894_MONOMER or MetaCyc_GIWR_5036_MONOMER or MetaCyc_GIWR_5239_MONOMER or MetaCyc_GIWR_5265_MONOMER or MetaCyc_GIWR_5315_MONOMER or MetaCyc_GIWR_5669_MONOMER | -
R07894 | H(+) + NADH(2-) + OPC6-3-ketoacyl-CoA <-> OPC6-3-hydroxyacyl-CoA + NAD(+) | intracellular | 1.1.1.211, 1.1.1.35 | MetaCyc_GIWR_920_MONOMER or MetaCyc_GIWR_5110_MONOMER | -
R07893 | H2O + OPC6-trans-2-enoyl-CoA <-> OPC6-3-hydroxyacyl-CoA | intracellular | 4.2.1.17, 4.2.1.74 | MetaCyc_GIWR_222_MONOMER or MetaCyc_GIWR_343_MONOMER or MetaCyc_GIWR_347_MONOMER or MetaCyc_GIWR_1634_MONOMER or MetaCyc_GIWR_1995_MONOMER or MetaCyc_GIWR_1996_MONOMER or MetaCyc_GIWR_1997_MONOMER or MetaCyc_GIWR_1999_MONOMER or MetaCyc_GIWR_2628_MONOMER or MetaCyc_GIWR_2896_MONOMER or MetaCyc_GIWR_3065_MONOMER or MetaCyc_GIWR_3425_MONOMER or MetaCyc_GIWR_3629_MONOMER or MetaCyc_GIWR_3966_MONOMER or MetaCyc_GIWR_4020_MONOMER or MetaCyc_GIWR_4171_MONOMER or MetaCyc_GIWR_4242_MONOMER or MetaCyc_GIWR_4265_MONOMER or MetaCyc_GIWR_4288_MONOMER or MetaCyc_GIWR_4628_MONOMER or MetaCyc_GIWR_785_MONOMER or MetaCyc_GIWR_1232_MONOMER or MetaCyc_GIWR_1279_MONOMER or MetaCyc_GIWR_1281_MONOMER or MetaCyc_GIWR_1881_MONOMER or MetaCyc_GIWR_2002_MONOMER or MetaCyc_GIWR_2005_MONOMER or MetaCyc_GIWR_2101_MONOMER or MetaCyc_GIWR_2334_MONOMER or MetaCyc_GIWR_2759_MONOMER or MetaCyc_GIWR_4035_MONOMER or MetaCyc_GIWR_4116_MONOMER or MetaCyc_GIWR_4254_MONOMER or MetaCyc_GIWR_4619_MONOMER or MetaCyc_GIWR_4720_MONOMER or MetaCyc_GIWR_4721_MONOMER or MetaCyc_GIWR_4894_MONOMER or MetaCyc_GIWR_5036_MONOMER or MetaCyc_GIWR_5239_MONOMER or MetaCyc_GIWR_5265_MONOMER or MetaCyc_GIWR_5315_MONOMER or MetaCyc_GIWR_5669_MONOMER | -

Subsystem: alpha-Linolenic acid metabolism